Path2Models BMID000000141014: Dioxin degradation
Organism: Enterobacter asburiae (strain LF7a)
2 reactions and 2 genes.
The model assigns no subsystems; reactions are grouped by the KEGG pathway of their KEGG reaction, so a group may be only a fragment of its pathway. Arrows are two-way because the pipeline did not curate directions.

1. acetaldehyde:NAD+ oxidoreductase (CoA-acetylating) (MNXR353_i), EC 1.2.1.10
   H(+) + NADH(2-) + acetyl-CoA(4-) <-> CoA + acetaldehyde + NAD(+)  (intracellular)
   Genes: Entas_2409

2. R03966 (MNXR59574_i), EC 5.3.2.-, 5.3.2.6
   (3E)-2-oxohex-3-enedioate <-> (3E)-2-oxohex-3-enedioate  (intracellular)
   Genes: Entas_2269

Genes: Entas_2269, Entas_2409